Path2Models BMID000000141996: Reactions with no subsystem (part 1 of 6)
Organism: Shewanella baltica (strain OS223)
867 reactions and 649 genes.

1. R07462 (MNXR17316_i), EC 2.7.7.73
   C15814 ⇌ C15815  (intracellular)
   Genes: Sbal223_2026
   KEGG R07462

2. R07465 (MNXR17319_i)
   2-iminoacetate + C15815 + L-tyrosine zwitterion ⇌ 4-methyl-5-(2-phosphonatooxyethyl)thiazole(2-)  (intracellular)
   Genes: Sbal223_2028
   KEGG R07465

3. R07464 (MNXR17318_i)
   4-methyl-5-(2-phosphonatooxyethyl)thiazole(2-) ⇌ C15815 + 1-deoxy-D-xylulose 5-phosphate(2-) + L-tyrosine zwitterion  (intracellular)
   Genes: Sbal223_2028 or Sbal223_2029
   KEGG R07464

4. MNXR24802_i, EC 2.8.1.10
   2-iminoacetate + 1-deoxy-D-xylulose 5-phosphate(2-) + a thiocarboxy-adenylated-[ThiS-Protein] ⇌ a ThiS sulfur-carrier protein + 2 H2O + (R,Z)- 2-(2-carboxy-4-methylthiazol-5(2H)-ylidene)ethyl phosphate  (intracellular)
   Genes: MetaCyc_GJ6Y_2105_MONOMER

5. MNXR24017_i, EC 2.7.7.73
   diphosphate(3-) + a carboxy-adenylated-[ThiS sulfur-carrier protein] ⇌ a ThiS sulfur-carrier protein + ATP  (intracellular)

6. MNXR62641_i, EC 2.5.1.3
   2 H(+) + 2-Methyl-4-amino-5-hydroxymethylpyrimidine diphosphate + (R,Z)- 2-(2-carboxy-4-methylthiazol-5(2H)-ylidene)ethyl phosphate ⇌ diphosphate(3-) + CO(2) + thiamine(1+) monophosphate(2-)  (intracellular)
   Genes: MetaCyc_GJ6Y_2102_MONOMER

7. 3-methyl-2-oxobutanoate:[dihydrolipoyllysine-residue (2-methylpropanoyl)transferase] lipoyllysine 2-oxidoreductase (decarboxylating, acceptor-2-methylpropanoylating) (MNXR48459_i), EC 1.2.4.4
   H(+) + 3-methyl-2-oxobutanoate + Enzyme N6-(lipoyl)lysine ⇌ CO(2) + [Dihydrolipoyllysine-residue (2-methylpropanoyl)transferase] S-(2-methylpropanoyl)dihydrolipoyllysine  (intracellular)
   Genes: Sbal223_2234 or Sbal223_2235
   KEGG R01701

8. (S)-3-Methyl-2-oxopentanoate:[dihydrolipoyllysine-residue (2-methylpropanoyl)transferase] lipoyllysine 2-oxidoreductase (decarboxylating, acceptor-2-methylpropanoylating) (MNXR48658_i), EC 1.2.4.4
   H(+) + (S)-3-methyl-2-oxovalerate + Enzyme N6-(lipoyl)lysine ⇌ CO(2) + [Dihydrolipoyllysine-residue (2-methylpropanoyl)transferase] S-(2-methylbutanoyl)dihydrolipoyllysine  (intracellular)
   Genes: Sbal223_2234 or Sbal223_2235
   KEGG R04225

9. 4-methyl-2-oxopentanoate:[dihydrolipoyllysine-residue (2-methylpropanoyl)transferase] lipoyllysine 2-oxidoreductase (decarboxylating, acceptor-2-methylpropanoylating) (MNXR48460_i), EC 1.2.4.4
   H(+) + 4-methyl-2-oxopentanoate + Enzyme N6-(lipoyl)lysine ⇌ CO(2) + [Dihydrolipoyllysine-residue (2-methylpropanoyl)transferase] S-(3-methylbutanoyl)dihydrolipoyllysine  (intracellular)
   Genes: Sbal223_2234 or Sbal223_2235
   KEGG R01702

10. pyruvate:NAD+ 2-oxidoreductase (CoA-acetylating) (MNXR4132_i), EC 1.2.1.-, 1.2.1.51, 1.2.4.1, 1.8.1.4, 2.3.1.12
   CoA + pyruvate + NAD(+) ⇌ NADH(2-) + CO(2) + acetyl-CoA(4-)  (intracellular)
   Genes: Sbal223_1694 or Sbal223_3854 or Sbal223_3855 or Sbal223_3856 or MetaCyc_GJ6Y_3970_MONOMER
   KEGG R00209

11. Acetyl-CoA:carbon-dioxide ligase (ADP-forming) (MNXR48676_i), EC 6.4.1.2
   acetyl-CoA(4-) + Carboxybiotin-carboxyl-carrier protein ⇌ malonyl-CoA(5-) + Holo-[carboxylase]  (intracellular)
   Genes: Sbal223_3799
   KEGG R04386

12. biotin-carboxyl-carrier-protein:carbon-dioxide ligase (ADP-forming) (MNXR48675_i), EC 6.3.4.14
   ATP + bicarbonate + Holo-[carboxylase] ⇌ Carboxybiotin-carboxyl-carrier protein + ADP + phosphate  (intracellular)
   Genes: Sbal223_3799
   KEGG R04385

13. MNXR22346_i, EC 3.1.2.-
   H2O + 3-[(3aS,4S,5R,7aS)-5-hydroxy-7a-methyl-1-oxo-octahydro-1H-inden-4-yl]-3-oxopropanoyl-CoA ⇌ H(+) + 3-[(3aS,4S,5R,7aS)-5-hydroxy-7a-methyl-1-oxo-octahydro-1H-indene-4-carboxylate + acetyl-CoA(4-)  (intracellular)

14. MNXR61852_i, EC 6.4.1.2
   H(+) + ADP + phosphate + malonyl-CoA ⇌ acetyl-CoA(4-) + ATP + bicarbonate  (intracellular)
   Genes: MetaCyc_GJ6Y_3914_MONOMER

15. MNXR6776_i, EC 4.1.1.31
   oxaloacetate + phosphate ⇌ bicarbonate + phosphoenolpyruvate  (intracellular)
   Genes: MetaCyc_GJ6Y_4135_MONOMER

16. MNXR20175_i, EC 6.3.4.14
   H(+) + a carboxylated-biotinylated [BCCP dimer] + ADP + phosphate ⇌ ATP + bicarbonate + a biotinylated [BCCP dimer]  (intracellular)

17. MNXR62080_i, EC 6.4.1.3
   H(+) + ADP + phosphate + (S)-methylmalonyl-CoA ⇌ ATP + bicarbonate + propanoyl-CoA  (intracellular)
   Genes: MetaCyc_GJ6Y_1572_MONOMER

18. R07641 (MNXR1067_i), EC 6.3.4.16, 6.3.5.5
   2 H(+) + carbamoyl phosphate(2-) + 2 ADP + phosphate ⇌ NH4(+) + 2 ATP + bicarbonate  (intracellular)
   Genes: MetaCyc_GJ6Y_859_MONOMER or MetaCyc_GJ6Y_1073_MONOMER or MetaCyc_GJ6Y_1074_MONOMER or MetaCyc_GJ6Y_1570_MONOMER
   KEGG R07641

19. MNXR22361_i, EC 6.4.1.-
   H(+) + 3-oxo-24-(isopropanoyl)-cholest-4,24-dien-26-oyl-CoA + ADP + phosphate ⇌ 3-oxo-24-ethyl-cholest-4,24-dien-26-oyl-CoA + ATP + bicarbonate  (intracellular)

20. MNXR62687_i, EC 1.3.99.-
   3-oxo-24-ethyl-cholest-4,24-dien-26-oyl-CoA + AH2 ⇌ 3-oxo-24-ethyl-cholest-4-en-26-oyl-CoA + an oxidized electron acceptor  (intracellular)

21. MNXR22363_i, EC 6.2.1.-
   2 H(+) + 3-oxo-24-ethyl-cholest-4-en-26-oate + CoA + ATP ⇌ 3-oxo-24-ethyl-cholest-4-en-26-oyl-CoA + diphosphate(3-) + AMP  (intracellular)

22. MNXR61937_i, EC 6.5.1.1
   diphosphate(3-) + AMP + deoxyribonucleotide ⇌ deoxyribonucleotide + ATP + (deoxynucleotides)(m)  (intracellular)
   Genes: MetaCyc_GJ6Y_2529_MONOMER

23. MNXR61938_i, EC 6.5.1.2
   DNA + NAD(+) + (deoxynucleotides)(m) ⇌ AMP + beta-nicotinamide D-ribonucleotide + (deoxynucleotides)(m)  (intracellular)
   Genes: MetaCyc_GJ6Y_2529_MONOMER or MetaCyc_GJ6Y_1763_MONOMER

24. MNXR20176_i, EC 6.3.4.15
   a biotinylated [BCCP monomer] + diphosphate(3-) + AMP ⇌ a [biotin-carboxyl-carrier protein monomer] + ATP + biotin  (intracellular)
   Genes: MetaCyc_GJ6Y_4199_MONOMER

25. MNXR49040_i, EC 2.8.1.6
   H(+) + biotin + 2 5'-deoxyadenosine + 2 L-methionine zwitterion + an unsulfurated sulfur acceptor ⇌ dethiobiotin(1-) + 2 S-adenosyl-L-methionine + S-sulfanyl-[acceptor]  (intracellular)
   Genes: MetaCyc_GJ6Y_2617_MONOMER

26. MNXR49860_i, EC 2.8.1.-
   H(+) + S-adenosyl-L-homocysteine + 5'-deoxyadenosine + L-methionine zwitterion + an unsulfurated sulfur acceptor + 2-methylthio-N-6-isopentyl adenosine-37 tRNA ⇌ 2 S-adenosyl-L-methionine + N-6-isopentyl adenosine-37 tRNA + S-sulfanyl-[acceptor]  (intracellular)
   Genes: MetaCyc_GJ6Y_1129_MONOMER or MetaCyc_GJ6Y_1910_MONOMER

27. MNXR49618_i
   an L-cysteine desulfurase + S-sulfanyl-[acceptor] ⇌ an [L-cysteine desulfurase]-S-sulfanyl-L-cysteine + a sulfur acceptor  (intracellular)
   Genes: MetaCyc_GJ6Y_2038_MONOMER or MetaCyc_GJ6Y_3617_MONOMER

28. MNXR22178_i, EC 2.8.1.11
   a carboxy-adenylated small subunit of molybdopterin synthase + an [L-cysteine desulfurase]-S-sulfanyl-L-cysteine ⇌ a thiocarboxylated small subunit of molybdopterin synthase + AMP + an L-cysteine desulfurase  (intracellular)

29. MNXR63500_i, EC 2.8.1.12
   2 a small subunit of molybdopterin synthase + molybdopterin(3-) ⇌ 2 a thiocarboxylated small subunit of molybdopterin synthase + precursor Z + H2O  (intracellular)
   Genes: MetaCyc_GJ6Y_292_MONOMER

30. MNXR9544_i, EC 4.1.99.18
   diphosphate(3-) + precursor Z ⇌ GTP  (intracellular)
   Genes: MetaCyc_GJ6Y_289_MONOMER

31. MNXR24160_i, EC 2.8.1.7
   L-cysteine zwitterion + an L-cysteine desulfurase ⇌ L-alanine zwitterion + an [L-cysteine desulfurase]-S-sulfanyl-L-cysteine  (intracellular)
   Genes: MetaCyc_GJ6Y_2038_MONOMER or MetaCyc_GJ6Y_3617_MONOMER

32. MNXR22265_i
   AMP + an L-cysteine desulfurase + a thiocarboxy-adenylated-[ThiS-Protein] ⇌ an [L-cysteine desulfurase]-S-sulfanyl-L-cysteine + a carboxy-adenylated-[ThiS sulfur-carrier protein]  (intracellular)

33. MNXR24016_i
   a ThiI sulfur-carrier protein + AMP + a thiocarboxy-adenylated-[ThiS-Protein] ⇌ a [ThiI sulfur-carrier protein]-S-sulfanylcysteine + a carboxy-adenylated-[ThiS sulfur-carrier protein]  (intracellular)

34. MNXR49832_i, EC 2.8.1.7
   L-cysteine zwitterion + a [ThiI sulfur-carrier protein]-L-cysteine ⇌ a [ThiI sulfur-carrier protein]-S-sulfanylcysteine + L-alanine zwitterion  (intracellular)
   Genes: MetaCyc_GJ6Y_2038_MONOMER or MetaCyc_GJ6Y_3617_MONOMER

35. MNXR37414_i, EC 2.3.1.47
   H(+) + a pimelyl-[acp] + L-alanine zwitterion ⇌ 8-amino-7-oxononanoic acid zwitterion + CO(2) + holo-[acyl-carrier protein]  (intracellular)
   Genes: MetaCyc_GJ6Y_2616_MONOMER

36. acyl-ACP:sn-glycerol-3-phosphate 1-O-acyltransferase (MNXR61130_i), EC 2.3.1.15
   sn-glycerol 3-phosphate(2-) + acyl-[acyl-carrier protein] ⇌ 1-acyl-sn-glycerol 3-phosphate + holo-[acyl-carrier protein]  (intracellular)
   Genes: MetaCyc_GJ6Y_2750_MONOMER or MetaCyc_GJ6Y_3267_MONOMER or MetaCyc_GJ6Y_4241_MONOMER
   KEGG R09380

37. MNXR63931_i, EC 2.3.1.51
   a 1,2-diacylglycerol-3-phosphate + holo-[acyl-carrier protein] ⇌ 1-acyl-sn-glycerol 3-phosphate + a 2,3,4-saturated fatty acyl-[acp]  (intracellular)
   Genes: MetaCyc_GJ6Y_3854_MONOMER

38. acyl-ACP:1-acyl-sn-glycerol-3-phosphate 2-O-acyltransferase (MNXR61131_i), EC 2.3.1.51
   a 1,2-diacylglycerol-3-phosphate + holo-[acyl-carrier protein] ⇌ 1-acyl-sn-glycerol 3-phosphate + acyl-[acyl-carrier protein]  (intracellular)
   Genes: MetaCyc_GJ6Y_3854_MONOMER
   KEGG R09381

39. MNXR61508_i, EC 2.3.1.41
   CO(2) + a 3-oxoacyl-[acp] + holo-[acyl-carrier protein] ⇌ a malonyl-[acp] + acyl-[acyl-carrier protein]  (intracellular)
   Genes: MetaCyc_GJ6Y_1671_MONOMER or MetaCyc_GJ6Y_2670_MONOMER or MetaCyc_GJ6Y_1759_MONOMER or MetaCyc_GJ6Y_1773_MONOMER or MetaCyc_GJ6Y_2674_MONOMER

40. MNXR37884_i, EC 2.3.1.41
   CO(2) + a 3-oxo-myristoyl-[acp] + holo-[acyl-carrier protein] ⇌ a dodecanoyl-[acp] + a malonyl-[acp]  (intracellular)
   Genes: MetaCyc_GJ6Y_1759_MONOMER or MetaCyc_GJ6Y_1773_MONOMER or MetaCyc_GJ6Y_2674_MONOMER

41. MNXR37881_i, EC 2.3.1.41
   CO(2) + a 3-oxo-octanoyl-[acp] + holo-[acyl-carrier protein] ⇌ a malonyl-[acp] + a hexanoyl-[acp]  (intracellular)
   Genes: MetaCyc_GJ6Y_1759_MONOMER or MetaCyc_GJ6Y_1773_MONOMER or MetaCyc_GJ6Y_2674_MONOMER

42. MNXR24531_i, EC 2.3.1.41
   CoA + CO(2) + a 3-oxo-behenoyl-[acp] ⇌ icosanoyl-CoA(4-) + a malonyl-[acp]  (intracellular)
   Genes: MetaCyc_GJ6Y_346_MONOMER or MetaCyc_GJ6Y_1671_MONOMER or MetaCyc_GJ6Y_2670_MONOMER or MetaCyc_GJ6Y_2902_MONOMER or MetaCyc_GJ6Y_1759_MONOMER or MetaCyc_GJ6Y_1773_MONOMER or MetaCyc_GJ6Y_2674_MONOMER

43. MNXR37882_i, EC 2.3.1.41
   CO(2) + a 3-oxo-decanoyl-[acp] + holo-[acyl-carrier protein] ⇌ an octanoyl-[acp] + a malonyl-[acp]  (intracellular)
   Genes: MetaCyc_GJ6Y_1759_MONOMER or MetaCyc_GJ6Y_1773_MONOMER or MetaCyc_GJ6Y_2674_MONOMER

44. MNXR63989_i, EC 2.3.1.181
   an octanoyl-[acp] + lipoylprotein ⇌ a [lipoyl-carrier protein] N6-octanoyl-L-lysine + holo-[acyl-carrier protein]  (intracellular)
   Genes: MetaCyc_GJ6Y_1109_MONOMER

45. MNXR63877_i
   ATP + octanoate + lipoylprotein ⇌ diphosphate(3-) + AMP + a [lipoyl-carrier protein] N6-octanoyl-L-lysine  (intracellular)

46. MNXR63990_i, EC 2.8.1.8
   2 5'-deoxyadenosine + 2 L-methionine zwitterion + a [lipoyl-carrier protein] N6-lipoyl-L-lysine ⇌ 2 S-adenosyl-L-methionine + a [lipoyl-carrier protein] N6-octanoyl-L-lysine + 2 hydrogen sulfide  (intracellular)
   Genes: MetaCyc_GJ6Y_1108_MONOMER

47. S-adenosyl-L-methionine:uroporphyrinogen-III C-methyltransferase (MNXR5475_i), EC 2.1.1.107
   H(+) + S-adenosyl-L-homocysteine + precorrin-1(8-) ⇌ S-adenosyl-L-methionine + uroporphyrinogen III(8-)  (intracellular)
   Genes: MetaCyc_GJ6Y_1634_MONOMER or MetaCyc_GJ6Y_2584_MONOMER
   KEGG R07237

48. MNXR6043_i, EC 2.1.1.107
   S-adenosyl-L-homocysteine + precorrin-2(7-) ⇌ S-adenosyl-L-methionine + precorrin-1(8-)  (intracellular)
   Genes: MetaCyc_GJ6Y_1634_MONOMER

49. MNXR5286_i, EC 2.1.1.107
   H(+) + 2 S-adenosyl-L-homocysteine + precorrin-2(7-) ⇌ 2 S-adenosyl-L-methionine + uroporphyrinogen III(8-)  (intracellular)
   Genes: MetaCyc_GJ6Y_2584_MONOMER

50. MNXR64212_i, EC 2.1.1.35
   H(+) + S-adenosyl-L-homocysteine + a tRNA containing 5-methyluridine54 ⇌ S-adenosyl-L-methionine + a tRNA uridine54  (intracellular)
   Genes: MetaCyc_GJ6Y_4208_MONOMER

51. S-adenosyl-L-methionine:tRNA 5-methylaminomethyl-2-thiouridine methyltransferase (MNXR59168_i), EC 2.1.1.61
   H(+) + S-adenosyl-L-homocysteine + tRNA containing 5-methylaminomethyl-2-thiouridylate ⇌ S-adenosyl-L-methionine + a tRNA containing 5-aminomethyl-2-thiouridine  (intracellular)
   Genes: MetaCyc_GJ6Y_1950_MONOMER
   KEGG R00601

52. MNXR62487_i, EC 2.1.1.166
   H(+) + 2-O-methyluridine2552 in 23S rRNA + S-adenosyl-L-homocysteine ⇌ uridine2552 in 23S rRNA + S-adenosyl-L-methionine  (intracellular)
   Genes: MetaCyc_GJ6Y_1150_MONOMER

53. MNXR57541_i, EC 2.1.1.221
   H(+) + S-adenosyl-L-homocysteine + N1-methylguanine9 in tRNA ⇌ guanine9 in tRNA + S-adenosyl-L-methionine  (intracellular)
   Genes: MetaCyc_GJ6Y_3204_MONOMER

54. MNXR57540_i, EC 2.1.1.228
   H(+) + S-adenosyl-L-homocysteine + N1-methylguanine37 in tRNA ⇌ guanine37 in tRNA + S-adenosyl-L-methionine  (intracellular)
   Genes: MetaCyc_GJ6Y_3204_MONOMER

55. MNXR36762_i, EC 2.1.1.201
   H(+) + 5-methoxy-2-methyl-3-octaprenylhydroquinone + S-adenosyl-L-homocysteine ⇌ S-adenosyl-L-methionine + 6-methoxy-2-octaprenylhydroquinone  (intracellular)
   Genes: MetaCyc_GJ6Y_463_MONOMER

56. MNXR36761_i, EC 1.14.13.-
   H2O + NADP(+) + 6-methoxy-2-octaprenylhydroquinone ⇌ H(+) + 2-methoxy-6-(all-trans-octaprenyl)phenol + dioxygen + NADPH  (intracellular)
   Genes: MetaCyc_GJ6Y_3731_MONOMER

57. MNXR23444_i, EC 1.14.99.40
   H(+) + NADH(2-) + FMNH2 + dioxygen ⇌ 5,6-dimethylbenzimidazole + D-erythrose 4-phosphate(2-) + unknown + NAD(+)  (intracellular)

58. MNXR24134_i
   selenophosphate + tRNA containing 5-methylaminomethyl-2-thiouridylate ⇌ tRNA containing 5-methylaminomethyl-2-selenouridine + unknown  (intracellular)
   Genes: MetaCyc_GJ6Y_4213_MONOMER

59. 2-Propyn-1-al:NAD+ oxidoreductase (MNXR15207_i), EC 1.2.1.3
   H2O + prop-2-ynal + NAD(+) ⇌ 2 H(+) + NADH(2-) + propynoate  (intracellular)
   Genes: Sbal223_0252
   KEGG R02940

60. 2-Oxoglutarate dehydrogenase complex (MNXR595_i), EC 1.2.1.52, 1.2.4.2, 1.8.1.4, 2.3.1.61
   CoA + 2-oxoglutarate + NAD(+) ⇌ NADH(2-) + CO(2) + succinyl-CoA(5-)  (intracellular)
   Genes: Sbal223_1836 or Sbal223_1837 or Sbal223_3854
   KEGG R08549

61. 2-oxoglutarate:[dihydrolipoyllysine-residue succinyltransferase]-lipoyllysine 2-oxidoreductase (decarboxylating, acceptor-succinylating) (MNXR48458_i), EC 1.2.4.2
   2 H(+) + 2-oxoglutarate + Enzyme N6-(lipoyl)lysine ⇌ CO(2) + [Dihydrolipoyllysine-residue succinyltransferase] S-succinyldihydrolipoyllysine  (intracellular)
   Genes: Sbal223_1836 or Sbal223_1837 or Sbal223_3854
   KEGG R01700

62. R09094 (MNXR55423_i)
   H(+) + formate ⇌ CO(2) + H2  (intracellular)
   Genes: Sbal223_0104 or Sbal223_0105 or Sbal223_0106 or Sbal223_0227 or Sbal223_0228 or Sbal223_0229 or Sbal223_0231 or Sbal223_0232 or Sbal223_0233 or Sbal223_3421
   KEGG R09094

63. RXN-13158.c (MNXR5662_i), EC 1.1.1.85
   NAD(+) + (2R,3S)-3-isopropylmalate(2-) ⇌ NADH(2-) + CO(2) + 4-methyl-2-oxopentanoate  (intracellular)
   Genes: Sbal223_0412 or MetaCyc_GJ6Y_420_MONOMER
   KEGG R10052

64. MNXR61998_i, EC 1.2.4.4
   H(+) + 4-methyl-2-oxopentanoate + an [apo BCAA dehydrogenase E2 protein] N6-lipoyl-L-lysine ⇌ a [apo BCAA dehydrogenase E2 protein] N6-S-[3-methylbutanoyl]dihydrolipoyl-L-lysine + CO(2)  (intracellular)
   Genes: MetaCyc_GJ6Y_2318_MONOMER

65. MNXR61993_i, EC 2.3.1.168
   a [apo BCAA dehydrogenase E2 protein] N6-S-[3-methylbutanoyl]dihydrolipoyl-L-lysine + CoA ⇌ an [apo BCAA dehydrogenase E2 protein] N6-dihydrolipoyl-L-lysine + isovaleryl-CoA  (intracellular)
   Genes: MetaCyc_GJ6Y_2316_MONOMER

66. MNXR22918_i, EC 1.8.1.4
   H(+) + NADH(2-) + an [apo BCAA dehydrogenase E2 protein] N6-lipoyl-L-lysine ⇌ an [apo BCAA dehydrogenase E2 protein] N6-dihydrolipoyl-L-lysine + NAD(+)  (intracellular)

67. MNXR19382_i, EC 2.3.1.168
   isobutyryl-CoA + an [apo BCAA dehydrogenase E2 protein] N6-dihydrolipoyl-L-lysine ⇌ an [apo BCAA dehydrogenase E2 protein] N6-S-[2-methylpropanoyl]dihydrolipoyl-L-lysine + CoA  (intracellular)
   Genes: MetaCyc_GJ6Y_2316_MONOMER

68. MNXR61463_i, EC 1.2.4.4
   H(+) + 3-methyl-2-oxobutanoate + an [apo BCAA dehydrogenase E2 protein] N6-lipoyl-L-lysine ⇌ an [apo BCAA dehydrogenase E2 protein] N6-S-[2-methylpropanoyl]dihydrolipoyl-L-lysine + CO(2)  (intracellular)
   Genes: MetaCyc_GJ6Y_2318_MONOMER

69. 4-(phosphonooxy)threonine:NAD oxidoreductase (MNXR16307_i), EC 1.1.1.262
   NADH(2-) + 3-ammonio-2-oxopropyl phosphate(1-) + CO(2) ⇌ 4-(phosphonooxy)-L-threonine + NAD(+)  (intracellular)
   Genes: MetaCyc_GJ6Y_3422_MONOMER
   KEGG R05837

70. MNXR20704_i, EC 1.2.1.3
   H2O + octanal + NAD(+) ⇌ 2 H(+) + NADH(2-) + octanoate  (intracellular)
   Genes: MetaCyc_GJ6Y_260_MONOMER or MetaCyc_GJ6Y_1028_MONOMER or MetaCyc_GJ6Y_1050_MONOMER or MetaCyc_GJ6Y_3306_MONOMER

71. L-Histidinol:NAD+ oxidoreductase (MNXR2968_i), EC 1.1.1.23
   3 H(+) + 2 NADH(2-) + L-histidine zwitterion ⇌ L-histidinol(1+) + H2O + 2 NAD(+)  (intracellular)
   Genes: MetaCyc_GJ6Y_2009_MONOMER
   KEGG R01158

72. NADH:trimethylamine-N-oxide oxidoreductase (MNXR7315_i), EC 1.6.6.9, 1.7.2.3
   H2O + trimethylamine + NAD(+) ⇌ 2 H(+) + NADH(2-) + trimethylamine N-oxide  (intracellular)
   Genes: MetaCyc_GJ6Y_1186_MONOMER
   KEGG R02559

73. RXN-13909
   q-10-formyldihydrofolate: C20H19N7O7 + NADH(2-) + H(+) ⇌ 10-formyltetrahydrofolate(2-) + NAD(+)  (intracellular)
   Genes: MetaCyc_GJ6Y_989_MONOMER

74. MNXR62026_i, EC 2.1.2.9
   (6S)-5,6,7,8-tetrahydrofolate + N-formylmethionyl-tRNA(fMet) ⇌ 10-formyltetrahydrofolate(2-) + L-methionyl-tRNA(fMet)  (intracellular)
   Genes: MetaCyc_GJ6Y_30_MONOMER

75. RXN-13907
   L-phenylalanine + 10-formyltetrahydrofolate(2-) + dioxygen ⇌ L-tyrosine zwitterion + 10-formyltetrahydrofolate-4a-carbinolamine: C20H21N7O8  (intracellular)
   Genes: MetaCyc_GJ6Y_2970_MONOMER

76. MNXR57578_i, EC 4.1.99.19
   2 H(+) + 2-iminoacetate + 5'-deoxyadenosine + L-methionine zwitterion + 4-methylphenol + an oxidized electron acceptor ⇌ S-adenosyl-L-methionine + AH2 + L-tyrosine zwitterion  (intracellular)
   Genes: MetaCyc_GJ6Y_2106_MONOMER

77. succinate:acceptor oxidoreductase (MNXR56677_i), EC 1.3.99.1
   AH2 + fumarate(2-) ⇌ succinate(2-) + an oxidized electron acceptor  (intracellular)
   Genes: Sbal223_0636 or Sbal223_0637 or Sbal223_0638 or Sbal223_1832 or Sbal223_1833 or Sbal223_1834 or Sbal223_1835 or Sbal223_3433 or Sbal223_3882 or Sbal223_3883 or Sbal223_3884 or Sbal223_3885 or MetaCyc_GJ6Y_656_MONOMER or MetaCyc_GJ6Y_4000_MONOMER or MetaCyc_GJ6Y_655_MONOMER or MetaCyc_GJ6Y_1911_MONOMER or MetaCyc_GJ6Y_1912_MONOMER or MetaCyc_GJ6Y_3998_MONOMER
   KEGG R00412

78. D-Gluconate:acceptor 2-oxidoreductase (MNXR56657_i), EC 1.1.99.3
   AH2 + 2-dehydro-D-gluconate ⇌ D-gluconate + an oxidized electron acceptor  (intracellular)
   Genes: MetaCyc_GJ6Y_1009_MONOMER
   KEGG R01742

79. MNXR62777_i, EC 1.3.99.-
   H(+) + AH2 + N-methylmyosmine ⇌ (S)-nicotine + an oxidized electron acceptor  (intracellular)

80. MNXR62780_i
   H2O + an oxidized electron acceptor + 4-oxo-4-(pyridin-3-yl)butanoate ⇌ AH2 + 4-(6-hydroxypyridin-3-yl)-4-oxobutanoate  (intracellular)

81. MNXR62680_i, EC 1.3.99.-
   AH2 + (2E)-3-[(3aS,4S,5R,7aS)-5-hydroxy-7a-methyl-1-oxo-octahydro-1H-inden-4-yl]prop-2-enoyl-CoA ⇌ 5-hydroxy-3-[(3aS,4S,5R,7aS)-7a-methyl-1,5-dioxo-octahydro-1H-inden-4-yl]propanoyl-CoA + an oxidized electron acceptor  (intracellular)

82. MNXR22342_i, EC 1.1.1.145
   H(+) + NADPH + 3-[(3aS,4S,7aS)-7a-methyl-1,5-dioxo-octahydro-1H-inden-4-yl]propanoyl-CoA ⇌ 5-hydroxy-3-[(3aS,4S,5R,7aS)-7a-methyl-1,5-dioxo-octahydro-1H-inden-4-yl]propanoyl-CoA + NADP(+)  (intracellular)
   Genes: MetaCyc_GJ6Y_2899_MONOMER

83. aldehyde:NADP+ oxidoreductase (MNXR7114_i), EC 1.2.1.4, 1.2.1.5
   H2O + aldehyde + NADP(+) ⇌ 2 H(+) + NADPH + fatty acid anion  (intracellular)
   Genes: MetaCyc_GJ6Y_260_MONOMER or MetaCyc_GJ6Y_1028_MONOMER or MetaCyc_GJ6Y_1050_MONOMER or MetaCyc_GJ6Y_3306_MONOMER
   KEGG R00634

84. Acyl phosphate phosphohydrolase (MNXR6741_i), EC 3.6.1.7
   H(+) + fatty acid anion + phosphate ⇌ acyl monophosphate + H2O  (intracellular)
   Genes: MetaCyc_GJ6Y_2027_MONOMER
   KEGG R00539

85. 1,2-Diacyl-sn-glycerol acylhydrolase (MNXR59385_i), EC 3.1.1.-, 3.1.1.3
   H2O + 1,2-diacyl-sn-glycerol ⇌ H(+) + 2-acylglycerol + fatty acid anion  (intracellular)
   KEGG R02688

86. MNXR63184_i
   2-acylglycerol ⇌ a monoacylglycerol  (intracellular)

87. Carboxylic-ester hydrolase (MNXR59173_i), EC 3.1.1.1
   H(+) + fatty acid anion + a primary alcohol ⇌ carboxylic ester + H2O  (intracellular)
   Genes: MetaCyc_GJ6Y_1822_MONOMER
   KEGG R00630

88. MNXR61872_i, EC 3.5.1.14
   H2O + an N-acylated aliphatic-L-amino acid ⇌ fatty acid anion + an aliphatic L-amino acid  (intracellular)
   Genes: MetaCyc_GJ6Y_212_MONOMER

89. Monocarboxylic acid amide amidohydrolase (MNXR35946_i), EC 3.5.1.4
   H2O + monocarboxylic acid amide ⇌ H(+) + NH4(+) + fatty acid anion  (intracellular)
   Genes: MetaCyc_GJ6Y_1265_MONOMER
   KEGG R03909

90. Cystathionine L-homocysteine-lyase (deaminating) (MNXR14767_i), EC 4.4.1.8
   H2O + cystathionine ⇌ homocysteine zwitterion + NH4(+) + pyruvate  (intracellular)
   Genes: Sbal223_2452
   KEGG R01285

91. MNXR2930_i, EC 2.1.1.10
   H(+) + 2 L-methionine zwitterion ⇌ S-methyl-L-methionine zwitterion + homocysteine zwitterion  (intracellular)
   Genes: MetaCyc_GJ6Y_1264_MONOMER or MetaCyc_GJ6Y_1315_MONOMER or MetaCyc_GJ6Y_3682_MONOMER

92. ammonia:acceptor oxidoreductase (MNXR56715_i), EC 1.7.99.1
   AH2 + hydroxylamine ⇌ NH4(+) + H2O + an oxidized electron acceptor  (intracellular)
   Genes: MetaCyc_GJ6Y_3200_MONOMER
   KEGG R00284

93. MNXR62055_i, EC 1.14.-.-
   H2O + 3-demethylubiquinol-8 + an oxidized electron acceptor ⇌ 5-methoxy-2-methyl-3-octaprenylhydroquinone + AH2 + dioxygen  (intracellular)
   Genes: MetaCyc_GJ6Y_1131_MONOMER

94. MNXR62678_i, EC 1.3.99.-
   3-oxo-23,24-bisnorchol-4-en-22-oyl-CoA + an oxidized electron acceptor ⇌ 3-oxo-23,24-bisnorchol-4,17(20)-dien-22-oyl-CoA + AH2  (intracellular)

95. MNXR22339_i, EC 4.2.1.-
   3-oxo-23,24-bisnorchol-4,17(20)-dien-22-oyl-CoA + H2O ⇌ 3-oxo-23,24-bisnorchol-4-en-17-ol-22-oyl-CoA  (intracellular)

96. MNXR62679_i, EC 2.3.1.-
   androstenedione + propanoyl-CoA ⇌ 3-oxo-23,24-bisnorchol-4-en-17-ol-22-oyl-CoA  (intracellular)

97. MNXR62673_i, EC 1.3.99.-
   3-oxochol-4-en-24-oyl-CoA + an oxidized electron acceptor ⇌ 3-oxochol-4,22-dien-24-oyl-CoA + AH2  (intracellular)

98. MNXR22323_i, EC 4.2.1.-
   3-oxochol-4,22-dien-24-oyl-CoA + H2O ⇌ 22-hydroxy-3-oxochol-4-en-24-oyl-CoA  (intracellular)

99. MNXR22324_i, EC 1.1.1.35
   H(+) + NADH(2-) + 3,22-dioxochol-4-en-24-oyl-CoA ⇌ NAD(+) + 22-hydroxy-3-oxochol-4-en-24-oyl-CoA  (intracellular)

100. Secondary_alcohol:NAD+ oxidoreductase (MNXR8926_i), EC 1.1.1.1, 1.1.1.-
   H(+) + NADH(2-) + ketone ⇌ a secondary alcohol + NAD(+)  (intracellular)
   Genes: MetaCyc_GJ6Y_2461_MONOMER or MetaCyc_GJ6Y_3995_MONOMER
   KEGG R00624

101. MNXR23378_i, EC 1.8.1.4
   H(+) + NADH(2-) + a [glycine-cleavage complex H protein] N6-lipoyl-L-lysine ⇌ a [glycine-cleavage complex H protein] N6-dihydrolipoyl-L-lysine + NAD(+)  (intracellular)
   Genes: MetaCyc_GJ6Y_3729_MONOMER or MetaCyc_GJ6Y_3969_MONOMER

102. MNXR20390_i, EC 2.1.2.10
   a [glycine-cleavage complex H protein] N6-aminomethyldihydrolipoyl-L-lysine + (6S)-5,6,7,8-tetrahydrofolate ⇌ a [glycine-cleavage complex H protein] N6-dihydrolipoyl-L-lysine + NH4(+) + (6R)-5,10-methylenetetrahydrofolate  (intracellular)
   Genes: MetaCyc_GJ6Y_3729_MONOMER

103. R09093 (MNXR18591_i)
   (6R)-5,10-methylenetetrahydrofolate + H2O ⇌ formaldehyde + (6S)-5,6,7,8-tetrahydrofolate  (intracellular)
   KEGG R09093

104. methanol:hydrogen-peroxide oxidoreductase (MNXR4427_i), EC 1.11.1.21, 1.11.1.6, 1.11.1.7
   2 H2O + formaldehyde ⇌ methanol + hydrogen peroxide  (intracellular)
   Genes: Sbal223_2771 or Sbal223_3392 or Sbal223_3414
   KEGG R00602

105. MNXR24752_i, EC 3.1.1.1
   H(+) + methanol + salicylate ⇌ methyl salicylate + H2O  (intracellular)
   Genes: MetaCyc_GJ6Y_1822_MONOMER

106. MNXR62209_i, EC 3.1.1.1
   H2O + methyl (-)-jasmonate ⇌ H(+) + methanol + jasmonate  (intracellular)
   Genes: MetaCyc_GJ6Y_1822_MONOMER

107. MNXR21002_i, EC 3.1.1.1
   H(+) + methanol + indole-3-acetate ⇌ methyl indole-3-acetate + H2O  (intracellular)
   Genes: MetaCyc_GJ6Y_1822_MONOMER

108. MNXR62022_i, EC 3.1.1.61
   methanol + peptidyl-glutamate ⇌ a protein-L-glutamate--O5-methyl-ester + H2O  (intracellular)
   Genes: MetaCyc_GJ6Y_1501_MONOMER or MetaCyc_GJ6Y_2180_MONOMER

109. MNXR61903_i, EC 2.1.1.80
   S-adenosyl-L-methionine + peptidyl-glutamate ⇌ a protein-L-glutamate--O5-methyl-ester + S-adenosyl-L-homocysteine  (intracellular)
   Genes: MetaCyc_GJ6Y_1458_MONOMER or MetaCyc_GJ6Y_2178_MONOMER

110. R02961 (MNXR19359_i), EC 2.1.1.72
   H(+) + DNA-6-Methyl-Amino-Purines + S-adenosyl-L-homocysteine ⇌ DNA-Adenines + S-adenosyl-L-methionine  (intracellular)
   Genes: MetaCyc_GJ6Y_1664_MONOMER or MetaCyc_GJ6Y_4120_MONOMER
   KEGG R02961

111. MNXR57392_i, EC 2.1.1.178
   H(+) + 5-methylcytosine1407 in 16S rRNA + S-adenosyl-L-homocysteine ⇌ cytosine1407 in 16S rRNA + S-adenosyl-L-methionine  (intracellular)
   Genes: MetaCyc_GJ6Y_1973_MONOMER

112. MNXR49698_i, EC 2.1.1.-
   S-adenosyl-L-homocysteine + a methylated methyl acceptor ⇌ S-adenosyl-L-methionine + a demethylated methyl acceptor  (intracellular)

113. RXN-13826
   precorrin-7: C44H52N4O14 + S-adenosyl-L-methionine ⇌ precorrin-8X(7-) + S-adenosyl-L-homocysteine + 2 H(+)  (intracellular)

114. RXN-13824
   precorrin-6B + S-adenosyl-L-methionine ⇌ precorrin-7: C44H52N4O14 + S-adenosyl-L-homocysteine + CO(2) + 3 H(+)  (intracellular)

115. MNXR32316_i, EC 2.1.1.152
   H(+) + S-adenosyl-L-homocysteine + acetate + precorrin-6A ⇌ precorrin-5(8-) + S-adenosyl-L-methionine + H2O  (intracellular)

116. MNXR36765_i, EC 2.1.1.131
   2 H(+) + precorrin-4(8-) + S-adenosyl-L-homocysteine ⇌ S-adenosyl-L-methionine + precorrin-3B  (intracellular)

117. MNXR37261_i, EC 1.14.13.83
   H2O + NAD(+) + precorrin-3B ⇌ H(+) + NADH(2-) + precorrin-3A(7-) + dioxygen  (intracellular)

118. MNXR61473_i, EC 1.8.1.4
   H(+) + NADH(2-) + a [lipoyl-carrier protein] N6-lipoyl-L-lysine ⇌ a [lipoyl-carrier protein] N6-dihydrolipoyl-L-lysine + NAD(+)  (intracellular)
   Genes: MetaCyc_GJ6Y_3969_MONOMER

119. MNXR64144_i, EC 1.2.1.-
   H2O + fatty aldehyde + NAD(+) ⇌ 2 H(+) + NADH(2-) + a 2,3,4-saturated fatty acid  (intracellular)

120. MNXR61858_i, EC 6.2.1.3
   diphosphate(3-) + AMP + a 2,3,4-saturated fatty acyl CoA ⇌ CoA + ATP + a 2,3,4-saturated fatty acid  (intracellular)
   Genes: MetaCyc_GJ6Y_2518_MONOMER

121. MNXR64197_i, EC 3.1.2.2
   H2O + a 2,3,4-saturated fatty acyl CoA ⇌ H(+) + CoA + a 2,3,4-saturated fatty acid  (intracellular)
   Genes: MetaCyc_GJ6Y_1583_MONOMER

122. MNXR22917_i, EC 1.8.1.4
   H(+) + NADH(2-) + a [2-oxoglutarate dehydrogenase E2 protein] N6-lipoyl-L-lysine ⇌ a [2-oxoglutarate dehydrogenase E2 protein] N6-dihydrolipoyl-L-lysine + NAD(+)  (intracellular)
   Genes: MetaCyc_GJ6Y_1913_MONOMER

123. MNXR63852_i, EC 2.3.1.61
   H(+) + a [2-oxoglutarate dehydrogenase E2 protein] N6-dihydrolipoyl-L-lysine + succinyl-CoA ⇌ CoA + a [2-oxoglutarate dehydrogenase E2 protein] N6-S-succinyldihydrolipoyl-L-lysine  (intracellular)
   Genes: MetaCyc_GJ6Y_1913_MONOMER or MetaCyc_GJ6Y_3970_MONOMER

124. MNXR19607_i, EC 1.2.4.2
   2 H(+) + a [2-oxoglutarate dehydrogenase E2 protein] N6-lipoyl-L-lysine + 2-oxoglutarate ⇌ a [2-oxoglutarate dehydrogenase E2 protein] N6-S-succinyldihydrolipoyl-L-lysine + CO(2)  (intracellular)
   Genes: MetaCyc_GJ6Y_595_MONOMER or MetaCyc_GJ6Y_1913_MONOMER

125. MNXR63796_i, EC 2.3.1.41
   H(+) + a dodecanoyl-[acp] + malonyl-CoA ⇌ CoA + CO(2) + a 3-oxo-myristoyl-[acp]  (intracellular)
   Genes: MetaCyc_GJ6Y_1671_MONOMER or MetaCyc_GJ6Y_2670_MONOMER or MetaCyc_GJ6Y_1759_MONOMER or MetaCyc_GJ6Y_1773_MONOMER or MetaCyc_GJ6Y_2674_MONOMER

126. MNXR23878_i, EC 1.1.1.100
   H(+) + NADPH + a 3-oxo-myristoyl-[acp] ⇌ NADP(+) + an (3R)-3-hydroxymyristoyl-[acp]  (intracellular)
   Genes: MetaCyc_GJ6Y_2672_MONOMER